Organism: Homo sapiens

Associated metabolites:
DG(22:0/22:0/0:0); DG(22:0/22:1(13Z)/0:0); DG(22:0/22:2(13Z,16Z)/0:0); DG(22:0/22:4(7Z,10Z,13Z,16Z)/0:0); DG(22:0/22:5(4Z,7Z,10Z,13Z,16Z)/0:0); DG(22:0/22:5(7Z,10Z,13Z,16Z,19Z)/0:0); DG(22:0/22:6(4Z,7Z,10Z,13Z,16Z,19Z)/0:0); DG(22:0/24:0/0:0); DG(22:0/24:1(15Z)/0:0); DG(22:1(13Z)/14:0/0:0); DG(22:1(13Z)/14:1(9Z)/0:0); DG(22:1(13Z)/15:0/0:0); DG(22:1(13Z)/16:0/0:0); DG(22:1(13Z)/16:1(9Z)/0:0); DG(22:1(13Z)/18:0/0:0); DG(22:1(13Z)/18:1(11Z)/0:0); DG(22:1(13Z)/18:1(9Z)/0:0); DG(22:1(13Z)/18:2(9Z,12Z)/0:0); DG(22:1(13Z)/18:3(6Z,9Z,12Z)/0:0); DG(22:1(13Z)/18:3(9Z,12Z,15Z)/0:0); DG(22:1(13Z)/18:4(6Z,9Z,12Z,15Z)/0:0); DG(22:1(13Z)/20:0/0:0); DG(22:1(13Z)/20:1(11Z)/0:0); DG(22:1(13Z)/20:2(11Z,14Z)/0:0); DG(22:1(13Z)/20:3(5Z,8Z,11Z)/0:0); DG(22:1(13Z)/20:3(8Z,11Z,14Z)/0:0); DG(22:1(13Z)/20:4(5Z,8Z,11Z,14Z)/0:0); DG(22:1(13Z)/20:4(8Z,11Z,14Z,17Z)/0:0); DG(22:1(13Z)/20:5(5Z,8Z,11Z,14Z,17Z)/0:0); DG(22:1(13Z)/22:0/0:0); DG(22:1(13Z)/22:1(13Z)/0:0); DG(22:1(13Z)/22:2(13Z,16Z)/0:0); DG(22:1(13Z)/22:4(7Z,10Z,13Z,16Z)/0:0); DG(22:1(13Z)/22:5(4Z,7Z,10Z,13Z,16Z)/0:0); DG(22:1(13Z)/22:5(7Z,10Z,13Z,16Z,19Z)/0:0); DG(22:1(13Z)/22:6(4Z,7Z,10Z,13Z,16Z,19Z)/0:0); DG(22:1(13Z)/24:0/0:0); DG(22:1(13Z)/24:1(15Z)/0:0); DG(22:2(13Z,16Z)/14:0/0:0); DG(22:2(13Z,16Z)/14:1(9Z)/0:0); DG(22:2(13Z,16Z)/15:0/0:0); DG(22:2(13Z,16Z)/16:0/0:0); DG(22:2(13Z,16Z)/16:1(9Z)/0:0); DG(22:2(13Z,16Z)/18:0/0:0); DG(22:2(13Z,16Z)/18:1(11Z)/0:0); DG(22:2(13Z,16Z)/18:1(9Z)/0:0); DG(22:2(13Z,16Z)/18:2(9Z,12Z)/0:0); DG(22:2(13Z,16Z)/18:3(6Z,9Z,12Z)/0:0); DG(22:2(13Z,16Z)/18:3(9Z,12Z,15Z)/0:0); DG(22:2(13Z,16Z)/18:4(6Z,9Z,12Z,15Z)/0:0); DG(22:2(13Z,16Z)/20:0/0:0); DG(22:2(13Z,16Z)/20:1(11Z)/0:0); DG(22:2(13Z,16Z)/20:2(11Z,14Z)/0:0); DG(22:2(13Z,16Z)/20:3(5Z,8Z,11Z)/0:0); DG(22:2(13Z,16Z)/20:3(8Z,11Z,14Z)/0:0); DG(22:2(13Z,16Z)/20:4(5Z,8Z,11Z,14Z)/0:0); DG(22:2(13Z,16Z)/20:4(8Z,11Z,14Z,17Z)/0:0); DG(22:2(13Z,16Z)/20:5(5Z,8Z,11Z,14Z,17Z)/0:0); DG(22:2(13Z,16Z)/22:0/0:0); DG(22:2(13Z,16Z)/22:1(13Z)/0:0); DG(22:2(13Z,16Z)/22:2(13Z,16Z)/0:0); DG(22:2(13Z,16Z)/22:4(7Z,10Z,13Z,16Z)/0:0); DG(22:2(13Z,16Z)/22:5(4Z,7Z,10Z,13Z,16Z)/0:0); DG(22:2(13Z,16Z)/22:5(7Z,10Z,13Z,16Z,19Z)/0:0); DG(22:2(13Z,16Z)/22:6(4Z,7Z,10Z,13Z,16Z,19Z)/0:0); DG(22:2(13Z,16Z)/24:0/0:0); DG(22:2(13Z,16Z)/24:1(15Z)/0:0); DG(22:4(7Z,10Z,13Z,16Z)/14:0/0:0); DG(22:4(7Z,10Z,13Z,16Z)/14:1(9Z)/0:0); DG(22:4(7Z,10Z,13Z,16Z)/15:0/0:0); DG(22:4(7Z,10Z,13Z,16Z)/16:0/0:0); DG(22:4(7Z,10Z,13Z,16Z)/16:1(9Z)/0:0); DG(22:4(7Z,10Z,13Z,16Z)/18:0/0:0); DG(22:4(7Z,10Z,13Z,16Z)/18:1(11Z)/0:0); DG(22:4(7Z,10Z,13Z,16Z)/18:1(9Z)/0:0); DG(22:4(7Z,10Z,13Z,16Z)/18:2(9Z,12Z)/0:0); DG(22:4(7Z,10Z,13Z,16Z)/18:3(6Z,9Z,12Z)/0:0); DG(22:4(7Z,10Z,13Z,16Z)/18:3(9Z,12Z,15Z)/0:0); DG(22:4(7Z,10Z,13Z,16Z)/18:4(6Z,9Z,12Z,15Z)/0:0); DG(22:4(7Z,10Z,13Z,16Z)/20:0/0:0); DG(22:4(7Z,10Z,13Z,16Z)/20:1(11Z)/0:0); DG(22:4(7Z,10Z,13Z,16Z)/20:2(11Z,14Z)/0:0); DG(22:4(7Z,10Z,13Z,16Z)/20:3(5Z,8Z,11Z)/0:0); DG(22:4(7Z,10Z,13Z,16Z)/20:3(8Z,11Z,14Z)/0:0); DG(22:4(7Z,10Z,13Z,16Z)/20:4(5Z,8Z,11Z,14Z)/0:0); DG(22:4(7Z,10Z,13Z,16Z)/20:4(8Z,11Z,14Z,17Z)/0:0); DG(22:4(7Z,10Z,13Z,16Z)/20:5(5Z,8Z,11Z,14Z,17Z)/0:0); DG(22:4(7Z,10Z,13Z,16Z)/22:0/0:0); DG(22:4(7Z,10Z,13Z,16Z)/22:1(13Z)/0:0); DG(22:4(7Z,10Z,13Z,16Z)/22:2(13Z,16Z)/0:0); DG(22:4(7Z,10Z,13Z,16Z)/22:4(7Z,10Z,13Z,16Z)/0:0); DG(22:4(7Z,10Z,13Z,16Z)/22:5(4Z,7Z,10Z,13Z,16Z)/0:0); DG(22:4(7Z,10Z,13Z,16Z)/22:5(7Z,10Z,13Z,16Z,19Z)/0:0); DG(22:4(7Z,10Z,13Z,16Z)/22:6(4Z,7Z,10Z,13Z,16Z,19Z)/0:0); DG(22:4(7Z,10Z,13Z,16Z)/24:0/0:0); DG(22:4(7Z,10Z,13Z,16Z)/24:1(15Z)/0:0); DG(22:5(4Z,7Z,10Z,13Z,16Z)/14:0/0:0); DG(22:5(4Z,7Z,10Z,13Z,16Z)/14:1(9Z)/0:0); DG(22:5(4Z,7Z,10Z,13Z,16Z)/15:0/0:0); DG(22:5(4Z,7Z,10Z,13Z,16Z)/16:0/0:0); DG(22:5(4Z,7Z,10Z,13Z,16Z)/16:1(9Z)/0:0); DG(22:5(4Z,7Z,10Z,13Z,16Z)/18:0/0:0); DG(22:5(4Z,7Z,10Z,13Z,16Z)/18:1(11Z)/0:0); DG(22:5(4Z,7Z,10Z,13Z,16Z)/18:1(9Z)/0:0); DG(22:5(4Z,7Z,10Z,13Z,16Z)/18:2(9Z,12Z)/0:0); DG(22:5(4Z,7Z,10Z,13Z,16Z)/18:3(6Z,9Z,12Z)/0:0); DG(22:5(4Z,7Z,10Z,13Z,16Z)/18:3(9Z,12Z,15Z)/0:0); DG(22:5(4Z,7Z,10Z,13Z,16Z)/18:4(6Z,9Z,12Z,15Z)/0:0); DG(22:5(4Z,7Z,10Z,13Z,16Z)/20:0/0:0); DG(22:5(4Z,7Z,10Z,13Z,16Z)/20:1(11Z)/0:0); DG(22:5(4Z,7Z,10Z,13Z,16Z)/20:2(11Z,14Z)/0:0); DG(22:5(4Z,7Z,10Z,13Z,16Z)/20:3(5Z,8Z,11Z)/0:0); DG(22:5(4Z,7Z,10Z,13Z,16Z)/20:3(8Z,11Z,14Z)/0:0); DG(22:5(4Z,7Z,10Z,13Z,16Z)/20:4(5Z,8Z,11Z,14Z)/0:0); DG(22:5(4Z,7Z,10Z,13Z,16Z)/20:4(8Z,11Z,14Z,17Z)/0:0); DG(22:5(4Z,7Z,10Z,13Z,16Z)/20:5(5Z,8Z,11Z,14Z,17Z)/0:0); DG(22:5(4Z,7Z,10Z,13Z,16Z)/22:0/0:0); DG(22:5(4Z,7Z,10Z,13Z,16Z)/22:1(13Z)/0:0); DG(22:5(4Z,7Z,10Z,13Z,16Z)/22:2(13Z,16Z)/0:0); DG(22:5(4Z,7Z,10Z,13Z,16Z)/22:4(7Z,10Z,13Z,16Z)/0:0); DG(22:5(4Z,7Z,10Z,13Z,16Z)/22:5(4Z,7Z,10Z,13Z,16Z)/0:0); DG(22:5(4Z,7Z,10Z,13Z,16Z)/22:5(7Z,10Z,13Z,16Z,19Z)/0:0); DG(22:5(4Z,7Z,10Z,13Z,16Z)/22:6(4Z,7Z,10Z,13Z,16Z,19Z)/0:0); DG(22:5(4Z,7Z,10Z,13Z,16Z)/24:0/0:0); DG(22:5(4Z,7Z,10Z,13Z,16Z)/24:1(15Z)/0:0); DG(22:5(7Z,10Z,13Z,16Z,19Z)/14:0/0:0); DG(22:5(7Z,10Z,13Z,16Z,19Z)/14:1(9Z)/0:0); DG(22:5(7Z,10Z,13Z,16Z,19Z)/15:0/0:0); DG(22:5(7Z,10Z,13Z,16Z,19Z)/16:0/0:0); DG(22:5(7Z,10Z,13Z,16Z,19Z)/16:1(9Z)/0:0); DG(22:5(7Z,10Z,13Z,16Z,19Z)/18:0/0:0); DG(22:5(7Z,10Z,13Z,16Z,19Z)/18:1(11Z)/0:0); DG(22:5(7Z,10Z,13Z,16Z,19Z)/18:1(9Z)/0:0); DG(22:5(7Z,10Z,13Z,16Z,19Z)/18:2(9Z,12Z)/0:0); DG(22:5(7Z,10Z,13Z,16Z,19Z)/18:3(6Z,9Z,12Z)/0:0); DG(22:5(7Z,10Z,13Z,16Z,19Z)/18:3(9Z,12Z,15Z)/0:0); DG(22:5(7Z,10Z,13Z,16Z,19Z)/18:4(6Z,9Z,12Z,15Z)/0:0); DG(22:5(7Z,10Z,13Z,16Z,19Z)/20:0/0:0); DG(22:5(7Z,10Z,13Z,16Z,19Z)/20:1(11Z)/0:0); DG(22:5(7Z,10Z,13Z,16Z,19Z)/20:2(11Z,14Z)/0:0); DG(22:5(7Z,10Z,13Z,16Z,19Z)/20:3(5Z,8Z,11Z)/0:0); DG(22:5(7Z,10Z,13Z,16Z,19Z)/20:3(8Z,11Z,14Z)/0:0); DG(22:5(7Z,10Z,13Z,16Z,19Z)/20:4(5Z,8Z,11Z,14Z)/0:0); DG(22:5(7Z,10Z,13Z,16Z,19Z)/20:4(8Z,11Z,14Z,17Z)/0:0); DG(22:5(7Z,10Z,13Z,16Z,19Z)/20:5(5Z,8Z,11Z,14Z,17Z)/0:0); DG(22:5(7Z,10Z,13Z,16Z,19Z)/22:0/0:0); DG(22:5(7Z,10Z,13Z,16Z,19Z)/22:1(13Z)/0:0); DG(22:5(7Z,10Z,13Z,16Z,19Z)/22:2(13Z,16Z)/0:0); DG(22:5(7Z,10Z,13Z,16Z,19Z)/22:4(7Z,10Z,13Z,16Z)/0:0); DG(22:5(7Z,10Z,13Z,16Z,19Z)/22:5(4Z,7Z,10Z,13Z,16Z)/0:0); DG(22:5(7Z,10Z,13Z,16Z,19Z)/22:5(7Z,10Z,13Z,16Z,19Z)/0:0); DG(22:5(7Z,10Z,13Z,16Z,19Z)/22:6(4Z,7Z,10Z,13Z,16Z,19Z)/0:0); DG(22:5(7Z,10Z,13Z,16Z,19Z)/24:0/0:0); DG(22:5(7Z,10Z,13Z,16Z,19Z)/24:1(15Z)/0:0); DG(22:6(4Z,7Z,10Z,13Z,16Z,19Z)/14:0/0:0); DG(22:6(4Z,7Z,10Z,13Z,16Z,19Z)/14:1(9Z)/0:0); DG(22:6(4Z,7Z,10Z,13Z,16Z,19Z)/15:0/0:0); DG(22:6(4Z,7Z,10Z,13Z,16Z,19Z)/16:0/0:0); DG(22:6(4Z,7Z,10Z,13Z,16Z,19Z)/16:1(9Z)/0:0); DG(22:6(4Z,7Z,10Z,13Z,16Z,19Z)/18:0/0:0); DG(22:6(4Z,7Z,10Z,13Z,16Z,19Z)/18:1(11Z)/0:0); DG(22:6(4Z,7Z,10Z,13Z,16Z,19Z)/18:1(9Z)/0:0); DG(22:6(4Z,7Z,10Z,13Z,16Z,19Z)/18:2(9Z,12Z)/0:0); DG(22:6(4Z,7Z,10Z,13Z,16Z,19Z)/18:3(6Z,9Z,12Z)/0:0); DG(22:6(4Z,7Z,10Z,13Z,16Z,19Z)/18:3(9Z,12Z,15Z)/0:0); DG(22:6(4Z,7Z,10Z,13Z,16Z,19Z)/18:4(6Z,9Z,12Z,15Z)/0:0); DG(22:6(4Z,7Z,10Z,13Z,16Z,19Z)/20:0/0:0); DG(22:6(4Z,7Z,10Z,13Z,16Z,19Z)/20:1(11Z)/0:0); DG(22:6(4Z,7Z,10Z,13Z,16Z,19Z)/20:2(11Z,14Z)/0:0); DG(22:6(4Z,7Z,10Z,13Z,16Z,19Z)/20:3(5Z,8Z,11Z)/0:0); DG(22:6(4Z,7Z,10Z,13Z,16Z,19Z)/20:3(8Z,11Z,14Z)/0:0); DG(22:6(4Z,7Z,10Z,13Z,16Z,19Z)/20:4(5Z,8Z,11Z,14Z)/0:0); DG(22:6(4Z,7Z,10Z,13Z,16Z,19Z)/20:4(8Z,11Z,14Z,17Z)/0:0); DG(22:6(4Z,7Z,10Z,13Z,16Z,19Z)/20:5(5Z,8Z,11Z,14Z,17Z)/0:0); DG(22:6(4Z,7Z,10Z,13Z,16Z,19Z)/22:0/0:0); DG(22:6(4Z,7Z,10Z,13Z,16Z,19Z)/22:1(13Z)/0:0); DG(22:6(4Z,7Z,10Z,13Z,16Z,19Z)/22:2(13Z,16Z)/0:0); DG(22:6(4Z,7Z,10Z,13Z,16Z,19Z)/22:4(7Z,10Z,13Z,16Z)/0:0); DG(22:6(4Z,7Z,10Z,13Z,16Z,19Z)/22:5(4Z,7Z,10Z,13Z,16Z)/0:0); DG(22:6(4Z,7Z,10Z,13Z,16Z,19Z)/22:5(7Z,10Z,13Z,16Z,19Z)/0:0); DG(22:6(4Z,7Z,10Z,13Z,16Z,19Z)/22:6(4Z,7Z,10Z,13Z,16Z,19Z)/0:0); DG(22:6(4Z,7Z,10Z,13Z,16Z,19Z)/24:0/0:0); DG(22:6(4Z,7Z,10Z,13Z,16Z,19Z)/24:1(15Z)/0:0); DG(24:0/14:0/0:0); DG(24:0/14:1(9Z)/0:0); DG(24:0/15:0/0:0); DG(24:0/16:0/0:0); DG(24:0/16:1(9Z)/0:0); DG(24:0/18:0/0:0); DG(24:0/18:1(11Z)/0:0); DG(24:0/18:1(9Z)/0:0); DG(24:0/18:2(9Z,12Z)/0:0); DG(24:0/18:3(6Z,9Z,12Z)/0:0); DG(24:0/18:3(9Z,12Z,15Z)/0:0); DG(24:0/18:4(6Z,9Z,12Z,15Z)/0:0); DG(24:0/20:0/0:0); DG(24:0/20:1(11Z)/0:0); DG(24:0/20:2(11Z,14Z)/0:0); DG(24:0/20:3(5Z,8Z,11Z)/0:0); DG(24:0/20:3(8Z,11Z,14Z)/0:0); DG(24:0/20:4(5Z,8Z,11Z,14Z)/0:0); DG(24:0/20:4(8Z,11Z,14Z,17Z)/0:0); DG(24:0/20:5(5Z,8Z,11Z,14Z,17Z)/0:0); DG(24:0/22:0/0:0); DG(24:0/22:1(13Z)/0:0); DG(24:0/22:2(13Z,16Z)/0:0); DG(24:0/22:4(7Z,10Z,13Z,16Z)/0:0); DG(24:0/22:5(4Z,7Z,10Z,13Z,16Z)/0:0); DG(24:0/22:5(7Z,10Z,13Z,16Z,19Z)/0:0); DG(24:0/22:6(4Z,7Z,10Z,13Z,16Z,19Z)/0:0); DG(24:0/24:0/0:0); DG(24:0/24:1(15Z)/0:0); DG(24:1(15Z)/14:0/0:0); DG(24:1(15Z)/14:1(9Z)/0:0); DG(24:1(15Z)/15:0/0:0); DG(24:1(15Z)/16:0/0:0); DG(24:1(15Z)/16:1(9Z)/0:0); DG(24:1(15Z)/18:0/0:0); DG(24:1(15Z)/18:1(11Z)/0:0); DG(24:1(15Z)/18:1(9Z)/0:0); DG(24:1(15Z)/18:2(9Z,12Z)/0:0); DG(24:1(15Z)/18:3(6Z,9Z,12Z)/0:0); DG(24:1(15Z)/18:3(9Z,12Z,15Z)/0:0); DG(24:1(15Z)/18:4(6Z,9Z,12Z,15Z)/0:0); DG(24:1(15Z)/20:0/0:0); DG(24:1(15Z)/20:1(11Z)/0:0); DG(24:1(15Z)/20:2(11Z,14Z)/0:0); DG(24:1(15Z)/20:3(5Z,8Z,11Z)/0:0); DG(24:1(15Z)/20:3(8Z,11Z,14Z)/0:0); DG(24:1(15Z)/20:4(5Z,8Z,11Z,14Z)/0:0); DG(24:1(15Z)/20:4(8Z,11Z,14Z,17Z)/0:0); DG(24:1(15Z)/20:5(5Z,8Z,11Z,14Z,17Z)/0:0); DG(24:1(15Z)/22:0/0:0); DG(24:1(15Z)/22:1(13Z)/0:0); DG(24:1(15Z)/22:2(13Z,16Z)/0:0); DG(24:1(15Z)/22:4(7Z,10Z,13Z,16Z)/0:0); DG(24:1(15Z)/22:5(4Z,7Z,10Z,13Z,16Z)/0:0); DG(24:1(15Z)/22:5(7Z,10Z,13Z,16Z,19Z)/0:0); DG(24:1(15Z)/22:6(4Z,7Z,10Z,13Z,16Z,19Z)/0:0); DG(24:1(15Z)/24:0/0:0); DG(24:1(15Z)/24:1(15Z)/0:0); Calcium; DG(O-16:0/18:0/0:0) (PMID 12486725); DG(O-18:0/2:0/0:0); Adenosine triphosphate; ADP; DG(14:0/0:0/14:0); DG(14:0/0:0/15:0); DG(14:0/0:0/16:0); DG(14:0/0:0/18:0); DG(14:0/0:0/20:0); DG(14:0/0:0/22:0); DG(14:0/0:0/24:0); DG(14:0/0:0/14:1n5); DG(14:0/0:0/16:1n7); DG(14:0/0:0/18:1n7); DG(14:0/0:0/18:1n9); DG(14:0/0:0/20:1n9); DG(14:0/0:0/20:3n9); DG(14:0/0:0/22:1n9); DG(14:0/0:0/24:1n9); DG(14:0/0:0/18:2n6); DG(14:0/0:0/18:3n6); DG(14:0/0:0/20:2n6); DG(14:0/0:0/20:3n6); DG(14:0/0:0/20:4n6); DG(14:0/0:0/22:2n6); DG(14:0/0:0/22:4n6); DG(14:0/0:0/22:5n6); DG(14:0/0:0/18:3n3); DG(14:0/0:0/18:4n3); DG(14:0/0:0/20:4n3); DG(14:0/0:0/20:5n3); DG(14:0/0:0/22:5n3); DG(14:0/0:0/22:6n3); DG(15:0/0:0/15:0); DG(15:0/0:0/16:0); DG(15:0/0:0/18:0); DG(15:0/0:0/20:0); DG(15:0/0:0/22:0); DG(15:0/0:0/24:0); DG(15:0/0:0/14:1n5); DG(15:0/0:0/16:1n7); DG(15:0/0:0/18:1n7); DG(15:0/0:0/18:1n9); DG(15:0/0:0/20:1n9); DG(15:0/0:0/20:3n9); DG(15:0/0:0/22:1n9); DG(15:0/0:0/24:1n9); DG(15:0/0:0/18:2n6); DG(15:0/0:0/18:3n6); DG(15:0/0:0/20:2n6); DG(15:0/0:0/20:3n6); DG(15:0/0:0/20:4n6); DG(15:0/0:0/22:2n6); DG(15:0/0:0/22:4n6); DG(15:0/0:0/22:5n6); DG(15:0/0:0/18:3n3); DG(15:0/0:0/18:4n3); DG(15:0/0:0/20:4n3); DG(15:0/0:0/20:5n3); DG(15:0/0:0/22:5n3); DG(15:0/0:0/22:6n3); DG(16:0/0:0/18:0); DG(16:0/0:0/20:0); DG(16:0/0:0/22:0); DG(16:0/0:0/24:0); DG(16:0/0:0/14:1n5); DG(16:0/0:0/16:1n7); DG(16:0/0:0/18:1n7); DG(16:0/0:0/18:1n9); DG(16:0/0:0/20:1n9); DG(16:0/0:0/20:3n9); DG(16:0/0:0/22:1n9); DG(16:0/0:0/24:1n9); DG(16:0/0:0/18:2n6); DG(16:0/0:0/18:3n6); DG(16:0/0:0/20:2n6); DG(16:0/0:0/20:3n6); DG(16:0/0:0/20:4n6); DG(16:0/0:0/22:2n6); DG(16:0/0:0/22:4n6); DG(16:0/0:0/22:5n6); DG(16:0/0:0/18:3n3); DG(16:0/0:0/18:4n3); DG(16:0/0:0/20:4n3); DG(16:0/0:0/20:5n3); DG(16:0/0:0/22:5n3); DG(16:0/0:0/22:6n3); DG(18:0/0:0/18:0); DG(18:0/0:0/20:0); DG(18:0/0:0/22:0); DG(18:0/0:0/24:0); DG(18:0/0:0/14:1n5); DG(18:0/0:0/16:1n7); DG(18:0/0:0/18:1n7); DG(18:0/0:0/18:1n9); DG(18:0/0:0/20:1n9); DG(18:0/0:0/20:3n9); DG(18:0/0:0/22:1n9); DG(18:0/0:0/24:1n9); DG(18:0/0:0/18:2n6); DG(18:0/0:0/18:3n6); DG(18:0/0:0/20:2n6); DG(18:0/0:0/20:3n6); DG(18:0/0:0/20:4n6); DG(18:0/0:0/22:2n6); DG(18:0/0:0/22:4n6); DG(18:0/0:0/22:5n6); DG(18:0/0:0/18:3n3); DG(18:0/0:0/18:4n3); DG(18:0/0:0/20:4n3); DG(18:0/0:0/20:5n3); DG(18:0/0:0/22:5n3); DG(18:0/0:0/22:6n3); DG(20:0/0:0/20:0); DG(20:0/0:0/22:0); DG(20:0/0:0/24:0); DG(20:0/0:0/14:1n5); DG(20:0/0:0/16:1n7); DG(20:0/0:0/18:1n7); DG(20:0/0:0/18:1n9); DG(20:0/0:0/20:1n9); DG(20:0/0:0/20:3n9); DG(20:0/0:0/22:1n9); DG(20:0/0:0/24:1n9); DG(20:0/0:0/18:2n6); DG(20:0/0:0/18:3n6); DG(20:0/0:0/20:2n6); DG(20:0/0:0/20:3n6); DG(20:0/0:0/20:4n6); DG(20:0/0:0/22:2n6); DG(20:0/0:0/22:4n6); DG(20:0/0:0/22:5n6); DG(20:0/0:0/18:3n3); DG(20:0/0:0/18:4n3); DG(20:0/0:0/20:4n3); DG(20:0/0:0/20:5n3); DG(20:0/0:0/22:5n3); DG(20:0/0:0/22:6n3); DG(22:0/0:0/22:0); DG(22:0/0:0/24:0); DG(22:0/0:0/14:1n5); DG(22:0/0:0/16:1n7); DG(22:0/0:0/18:1n7); DG(22:0/0:0/18:1n9); DG(22:0/0:0/20:1n9); DG(22:0/0:0/20:3n9); DG(22:0/0:0/22:1n9); DG(22:0/0:0/24:1n9); DG(22:0/0:0/18:2n6); DG(22:0/0:0/18:3n6); DG(22:0/0:0/20:2n6); DG(22:0/0:0/20:3n6); DG(22:0/0:0/20:4n6); DG(22:0/0:0/22:2n6); DG(22:0/0:0/22:4n6); DG(22:0/0:0/22:5n6); DG(22:0/0:0/18:3n3); DG(22:0/0:0/18:4n3); DG(22:0/0:0/20:4n3); DG(22:0/0:0/20:5n3); DG(22:0/0:0/22:5n3); DG(22:0/0:0/22:6n3); DG(24:0/0:0/24:0); DG(24:0/0:0/14:1n5); DG(24:0/0:0/16:1n7); DG(24:0/0:0/18:1n7); DG(24:0/0:0/18:1n9); DG(24:0/0:0/20:1n9); DG(24:0/0:0/20:3n9); DG(24:0/0:0/22:1n9); DG(24:0/0:0/24:1n9); DG(24:0/0:0/18:2n6); DG(24:0/0:0/18:3n6); DG(24:0/0:0/20:2n6); DG(24:0/0:0/20:3n6); DG(24:0/0:0/20:4n6); DG(24:0/0:0/22:2n6); DG(24:0/0:0/22:4n6); DG(24:0/0:0/22:5n6); DG(24:0/0:0/18:3n3); DG(24:0/0:0/18:4n3); DG(24:0/0:0/20:4n3); DG(24:0/0:0/20:5n3); DG(24:0/0:0/22:5n3); DG(24:0/0:0/22:6n3); DG(14:1n5/0:0/14:1n5); DG(14:1n5/0:0/16:1n7); DG(14:1n5/0:0/18:1n7); DG(14:1n5/0:0/18:1n9); DG(14:1n5/0:0/20:1n9); DG(14:1n5/0:0/20:3n9); DG(14:1n5/0:0/22:1n9); DG(14:1n5/0:0/24:1n9); DG(14:1n5/0:0/18:2n6); DG(14:1n5/0:0/18:3n6); DG(14:1n5/0:0/20:2n6); DG(14:1n5/0:0/20:3n6); DG(14:1n5/0:0/20:4n6); DG(14:1n5/0:0/22:2n6); DG(14:1n5/0:0/22:4n6); DG(14:1n5/0:0/22:5n6); DG(14:1n5/0:0/18:3n3); DG(14:1n5/0:0/18:4n3); DG(14:1n5/0:0/20:4n3); DG(14:1n5/0:0/20:5n3); DG(14:1n5/0:0/22:5n3); DG(14:1n5/0:0/22:6n3); DG(16:1n7/0:0/16:1n7); DG(16:1n7/0:0/18:1n7); DG(16:1n7/0:0/18:1n9); DG(16:1n7/0:0/20:1n9); DG(16:1n7/0:0/20:3n9); DG(16:1n7/0:0/22:1n9); DG(16:1n7/0:0/24:1n9); DG(16:1n7/0:0/18:2n6); DG(16:1n7/0:0/18:3n6); DG(16:1n7/0:0/20:2n6); DG(16:1n7/0:0/20:3n6); DG(16:1n7/0:0/20:4n6); DG(16:1n7/0:0/22:2n6); DG(16:1n7/0:0/22:4n6); DG(16:1n7/0:0/22:5n6); DG(16:1n7/0:0/18:3n3); DG(16:1n7/0:0/18:4n3); DG(16:1n7/0:0/20:4n3); DG(16:1n7/0:0/20:5n3); DG(16:1n7/0:0/22:5n3); DG(16:1n7/0:0/22:6n3); DG(18:1n7/0:0/18:1n7); DG(18:1n7/0:0/18:1n9); DG(18:1n7/0:0/20:1n9); DG(18:1n7/0:0/20:3n9); DG(18:1n7/0:0/22:1n9); DG(18:1n7/0:0/24:1n9); DG(18:1n7/0:0/18:2n6); DG(18:1n7/0:0/18:3n6); DG(18:1n7/0:0/20:2n6); DG(18:1n7/0:0/20:3n6); DG(18:1n7/0:0/20:4n6); DG(18:1n7/0:0/22:2n6); DG(18:1n7/0:0/22:4n6); DG(18:1n7/0:0/22:5n6); DG(18:1n7/0:0/18:3n3); DG(18:1n7/0:0/18:4n3); DG(18:1n7/0:0/20:4n3); DG(18:1n7/0:0/20:5n3); DG(18:1n7/0:0/22:5n3); DG(18:1n7/0:0/22:6n3); DG(18:1n9/0:0/18:1n9); DG(18:1n9/0:0/20:1n9); DG(18:1n9/0:0/20:3n9); DG(18:1n9/0:0/22:1n9); DG(18:1n9/0:0/24:1n9); DG(18:1n9/0:0/18:2n6); DG(18:1n9/0:0/18:3n6); DG(18:1n9/0:0/20:2n6); DG(18:1n9/0:0/20:3n6); DG(18:1n9/0:0/20:4n6); DG(18:1n9/0:0/22:2n6); DG(18:1n9/0:0/22:4n6); DG(18:1n9/0:0/22:5n6); DG(18:1n9/0:0/18:3n3); DG(18:1n9/0:0/18:4n3); DG(18:1n9/0:0/20:4n3); DG(18:1n9/0:0/20:5n3); DG(18:1n9/0:0/22:5n3); DG(18:1n9/0:0/22:6n3); DG(20:1n9/0:0/20:1n9); DG(20:1n9/0:0/20:3n9); DG(20:1n9/0:0/22:1n9); DG(20:1n9/0:0/24:1n9); DG(20:1n9/0:0/18:2n6); DG(20:1n9/0:0/18:3n6); DG(20:1n9/0:0/20:2n6); DG(20:1n9/0:0/20:3n6); DG(20:1n9/0:0/20:4n6); DG(20:1n9/0:0/22:2n6); DG(20:1n9/0:0/22:4n6); DG(20:1n9/0:0/22:5n6); DG(20:1n9/0:0/18:3n3); DG(20:1n9/0:0/18:4n3); DG(20:1n9/0:0/20:4n3); DG(20:1n9/0:0/20:5n3); DG(20:1n9/0:0/22:5n3); DG(20:1n9/0:0/22:6n3); DG(20:3n9/0:0/20:3n9); DG(20:3n9/0:0/22:1n9); DG(20:3n9/0:0/24:1n9); DG(20:3n9/0:0/18:2n6); DG(20:3n9/0:0/18:3n6); DG(20:3n9/0:0/20:2n6); DG(20:3n9/0:0/20:3n6); DG(20:3n9/0:0/20:4n6); DG(20:3n9/0:0/22:2n6); DG(20:3n9/0:0/22:4n6); DG(20:3n9/0:0/22:5n6); DG(20:3n9/0:0/18:3n3); DG(20:3n9/0:0/18:4n3); DG(20:3n9/0:0/20:4n3); DG(20:3n9/0:0/20:5n3); DG(20:3n9/0:0/22:5n3); DG(20:3n9/0:0/22:6n3); DG(22:1n9/0:0/22:1n9); DG(22:1n9/0:0/24:1n9); DG(22:1n9/0:0/18:2n6); DG(22:1n9/0:0/18:3n6); DG(22:1n9/0:0/20:2n6); DG(22:1n9/0:0/20:3n6); DG(22:1n9/0:0/20:4n6); DG(22:1n9/0:0/22:2n6); DG(22:1n9/0:0/22:4n6); DG(22:1n9/0:0/22:5n6); DG(22:1n9/0:0/18:3n3); DG(22:1n9/0:0/18:4n3); DG(22:1n9/0:0/20:4n3); DG(22:1n9/0:0/20:5n3); DG(22:1n9/0:0/22:5n3); DG(22:1n9/0:0/22:6n3); DG(24:1n9/0:0/24:1n9); DG(24:1n9/0:0/18:2n6); DG(24:1n9/0:0/18:3n6); DG(24:1n9/0:0/20:2n6); DG(24:1n9/0:0/20:3n6); DG(24:1n9/0:0/20:4n6); DG(24:1n9/0:0/22:2n6); DG(24:1n9/0:0/22:4n6); DG(24:1n9/0:0/22:5n6); DG(24:1n9/0:0/18:3n3); DG(24:1n9/0:0/18:4n3); DG(24:1n9/0:0/20:4n3); DG(24:1n9/0:0/20:5n3); DG(24:1n9/0:0/22:5n3); DG(24:1n9/0:0/22:6n3); DG(18:2n6/0:0/18:2n6); DG(18:2n6/0:0/18:3n6); DG(18:2n6/0:0/20:2n6); DG(18:2n6/0:0/20:3n6); DG(18:2n6/0:0/20:4n6); DG(18:2n6/0:0/22:2n6); DG(18:2n6/0:0/22:4n6); DG(18:2n6/0:0/22:5n6); DG(18:2n6/0:0/18:3n3); DG(18:2n6/0:0/18:4n3); DG(18:2n6/0:0/20:4n3); DG(18:2n6/0:0/20:5n3); DG(18:2n6/0:0/22:5n3); DG(18:2n6/0:0/22:6n3); DG(18:3n6/0:0/18:3n6); DG(18:3n6/0:0/20:2n6); DG(18:3n6/0:0/20:3n6); DG(18:3n6/0:0/20:4n6); DG(18:3n6/0:0/22:2n6); DG(18:3n6/0:0/22:4n6); DG(18:3n6/0:0/22:5n6); DG(18:3n6/0:0/18:3n3); DG(18:3n6/0:0/18:4n3); DG(18:3n6/0:0/20:4n3); DG(18:3n6/0:0/20:5n3); DG(18:3n6/0:0/22:5n3); DG(18:3n6/0:0/22:6n3); DG(20:2n6/0:0/20:2n6); DG(20:2n6/0:0/20:3n6); DG(20:2n6/0:0/20:4n6); DG(20:2n6/0:0/22:2n6); DG(20:2n6/0:0/22:4n6); DG(20:2n6/0:0/22:5n6); DG(20:2n6/0:0/18:3n3); DG(20:2n6/0:0/18:4n3); DG(20:2n6/0:0/20:4n3); DG(20:2n6/0:0/20:5n3); DG(20:2n6/0:0/22:5n3); DG(20:2n6/0:0/22:6n3); DG(20:3n6/0:0/20:3n6); DG(20:3n6/0:0/20:4n6); DG(20:3n6/0:0/22:2n6); DG(20:3n6/0:0/22:4n6); DG(20:3n6/0:0/22:5n6); DG(20:3n6/0:0/18:3n3); DG(20:3n6/0:0/18:4n3); DG(20:3n6/0:0/20:4n3); DG(20:3n6/0:0/20:5n3); DG(20:3n6/0:0/22:5n3); DG(20:3n6/0:0/22:6n3); DG(20:4n6/0:0/20:4n6); DG(20:4n6/0:0/22:2n6); DG(20:4n6/0:0/22:4n6); DG(20:4n6/0:0/22:5n6); DG(20:4n6/0:0/18:3n3); DG(20:4n6/0:0/18:4n3); DG(20:4n6/0:0/20:4n3); DG(20:4n6/0:0/20:5n3); DG(20:4n6/0:0/22:5n3); DG(20:4n6/0:0/22:6n3); DG(22:2n6/0:0/22:2n6); DG(22:2n6/0:0/22:4n6); DG(22:2n6/0:0/22:5n6); DG(22:2n6/0:0/18:3n3); DG(22:2n6/0:0/18:4n3); DG(22:2n6/0:0/20:4n3); DG(22:2n6/0:0/20:5n3); DG(22:2n6/0:0/22:5n3); DG(22:2n6/0:0/22:6n3); DG(22:4n6/0:0/22:4n6); DG(22:4n6/0:0/22:5n6); DG(22:4n6/0:0/18:3n3); DG(22:4n6/0:0/18:4n3); DG(22:4n6/0:0/20:4n3); DG(22:4n6/0:0/20:5n3); DG(22:4n6/0:0/22:5n3); DG(22:4n6/0:0/22:6n3); DG(22:5n6/0:0/22:5n6); DG(22:5n6/0:0/18:3n3); DG(22:5n6/0:0/18:4n3); DG(22:5n6/0:0/20:4n3); DG(22:5n6/0:0/20:5n3); DG(22:5n6/0:0/22:5n3); DG(22:5n6/0:0/22:6n3); DG(18:3n3/0:0/18:3n3); DG(18:3n3/0:0/18:4n3); DG(18:3n3/0:0/20:4n3); DG(18:3n3/0:0/20:5n3); DG(18:3n3/0:0/22:5n3); DG(18:3n3/0:0/22:6n3); DG(18:4n3/0:0/18:4n3); DG(18:4n3/0:0/20:4n3); DG(18:4n3/0:0/20:5n3); DG(18:4n3/0:0/22:5n3); DG(18:4n3/0:0/22:6n3); DG(20:4n3/0:0/20:4n3); DG(20:4n3/0:0/20:5n3); DG(20:4n3/0:0/22:5n3); DG(20:4n3/0:0/22:6n3); DG(20:5n3/0:0/20:5n3); DG(20:5n3/0:0/22:5n3); DG(20:5n3/0:0/22:6n3); DG(22:5n3/0:0/22:5n3); DG(22:5n3/0:0/22:6n3); DG(22:6n3/0:0/22:6n3); Diacylglycerol; Lipopolysaccharide

Gene Ontology:
Function: protein kinase c activity; protein serine/threonine kinase activity; protein kinase activity; nucleoside binding; binding; catalytic activity; transferase activity; transferase activity, transferring phosphorus-containing groups; kinase activity; atp binding; purine nucleoside binding; adenyl nucleotide binding; adenyl ribonucleotide binding
Process: metabolic process; cellular metabolic process; phosphorus metabolic process; protein amino acid phosphorylation; phosphorylation; signaling pathway; signaling; intracellular signaling pathway; phosphate metabolic process

References:
PMID 15815621, PMID 15489334, PMID 18669648, PMID 18691976, PMID 16959974, PMID 15632189, PMID 17344846, PMID 1382605, PMID 11964154

Protein: Protein kinase C epsilon type (gene PRKCE, UniProt Q02156, HMDBP01852, locus 2p21); also called nPKC-epsilon (part 2 of 2)